Path2Models BMID000000141388: Valine, leucine and isoleucine biosynthesis
Organism: Achromobacter xylosoxidans (strain A8)
24 reactions and 58 genes.
The model assigns no subsystems; reactions are grouped by the KEGG pathway of their KEGG reaction, so a group may be only a fragment of its pathway. Arrows are two-way because the pipeline did not curate directions.

1. R03898, EC 4.2.1.35
   H2O + citraconate(2-) <-> D-erythro-3-methylmalate(2-)  (intracellular)
   Genes: AXYL_02234 or AXYL_02235 or AXYL_02693 or AXYL_02694 or AXYL_06236 or AXYL_06237

2. (2R,3S)-3-methylmalate:NAD+ oxidoreductase, EC 1.1.1.85, 1.1.1.n5
   NADH(2-) + CO(2) + 2-oxobutanoate <-> D-erythro-3-methylmalate(2-) + NAD(+)  (intracellular)
   Genes: AXYL_02236 or AXYL_03894

3. 3-Isopropylmalate:NAD+ oxidoreductase, EC 1.1.1.85
   H(+) + NADH(2-) + (2S)-2-isopropyl-3-oxosuccinate(2-) <-> NAD(+) + (2R,3S)-3-isopropylmalate(2-)  (intracellular)
   Genes: AXYL_02236 or AXYL_03894 or MetaCyc_GJUB_2236_MONOMER or MetaCyc_GJUB_3894_MONOMER

4. 3-Isopropylmalate hydro-lyase, EC 4.2.1.33
   (2R,3S)-3-isopropylmalate(2-) <-> 2-isopropylmaleate(2-) + H2O  (intracellular)
   Genes: AXYL_02234 or AXYL_02235 or AXYL_02693 or AXYL_02694 or AXYL_06236 or AXYL_06237 or MetaCyc_GJUB_2234_MONOMER or MetaCyc_GJUB_2235_MONOMER or MetaCyc_GJUB_2693_MONOMER or MetaCyc_GJUB_2694_MONOMER or MetaCyc_GJUB_6236_MONOMER or MetaCyc_GJUB_6237_MONOMER

5. 2-Isopropylmalate hydro-lyase, EC 4.2.1.33
   (2S)-2-isopropylmalate(2-) <-> 2-isopropylmaleate(2-) + H2O  (intracellular)
   Genes: AXYL_02234 or AXYL_02235 or AXYL_02693 or AXYL_02694 or AXYL_06236 or AXYL_06237 or MetaCyc_GJUB_2234_MONOMER or MetaCyc_GJUB_2235_MONOMER or MetaCyc_GJUB_2693_MONOMER or MetaCyc_GJUB_2694_MONOMER or MetaCyc_GJUB_6236_MONOMER or MetaCyc_GJUB_6237_MONOMER

6. L-leucine:NAD+ oxidoreductase (deaminating), EC 1.4.1.9
   H(+) + NADH(2-) + NH4(+) + 4-methyl-2-oxopentanoate <-> L-leucine zwitterion + H2O + NAD(+)  (intracellular)
   Genes: AXYL_01012 or AXYL_01507

7. L-Leucine:2-oxoglutarate aminotransferase, EC 2.6.1.42, 2.6.1.6, 2.6.1.67
   4-methyl-2-oxopentanoate + L-glutamate <-> L-leucine zwitterion + 2-oxoglutarate  (intracellular)
   Genes: AXYL_01012 or AXYL_01507 or MetaCyc_GJUB_1012_MONOMER

8. L-Valine:2-oxoglutarate aminotransferase, EC 2.6.1.42, 2.6.1.6
   3-methyl-2-oxobutanoate + L-glutamate <-> L-valine zwitterion + 2-oxoglutarate  (intracellular)
   Genes: AXYL_01012 or AXYL_01507 or MetaCyc_GJUB_1012_MONOMER

9. L-Isoleucine:2-oxoglutarate aminotransferase, EC 2.6.1.42, 2.6.1.67
   2-oxoglutarate + L-isoleucine zwitterion <-> (S)-3-methyl-2-oxovalerate + L-glutamate  (intracellular)
   Genes: AXYL_01012 or AXYL_01507 or MetaCyc_GJUB_1012_MONOMER

10. (R)-2,3-Dihydroxy-3-methylpentanoate hydro-lyase, EC 4.2.1.9
   H2O + (S)-3-methyl-2-oxovalerate <-> (2R,3R)-2,3-dihydroxy-3-methylpentanoate  (intracellular)
   Genes: AXYL_00765 or AXYL_02247 or AXYL_02290 or AXYL_02486 or AXYL_02980 or AXYL_03789 or AXYL_04159 or AXYL_05937 or MetaCyc_GJUB_765_MONOMER or MetaCyc_GJUB_3789_MONOMER or MetaCyc_GJUB_5937_MONOMER

11. (R)-2,3-Dihydroxy-3-methylpentanoate:NADP+ oxidoreductase (isomerizing), EC 1.1.1.86
   H(+) + (R)-3-hydroxy-3-methyl-2-oxopentanoate + NADPH <-> (2R,3R)-2,3-dihydroxy-3-methylpentanoate + NADP(+)  (intracellular)
   Genes: AXYL_01240

12. (R)-2,3-Dihydroxy-3-methylbutanoate:NADP+ oxidoreductase (isomerizing), EC 1.1.1.86
   H(+) + 3-hydroxy-3-methyl-2-oxobutanoate + NADPH <-> NADP(+) + 2,3-dihydroxy-3-methylbutanoate  (intracellular)
   Genes: AXYL_01240

13. 2,3-Dihydroxy-3-methylbutanoate hydro-lyase, EC 4.2.1.9
   2,3-dihydroxy-3-methylbutanoate <-> H2O + 3-methyl-2-oxobutanoate  (intracellular)
   Genes: AXYL_00765 or AXYL_02247 or AXYL_02290 or AXYL_02486 or AXYL_02980 or AXYL_03789 or AXYL_04159 or AXYL_05937 or MetaCyc_GJUB_765_MONOMER or MetaCyc_GJUB_3789_MONOMER or MetaCyc_GJUB_5937_MONOMER

14. acetyl-CoA:3-methyl-2-oxobutanoate C-acetyltransferase (thioester-hydrolysing, carboxymethyl-forming), EC 2.3.3.13, 4.1.3.12
   H2O + acetyl-CoA(4-) + 3-methyl-2-oxobutanoate <-> H(+) + CoA + (2S)-2-isopropylmalate(2-)  (intracellular)
   Genes: AXYL_00138 or MetaCyc_GJUB_138_MONOMER

15. L-Valine:pyruvate aminotransferase, EC 2.6.1.66
   3-methyl-2-oxobutanoate + L-alanine zwitterion <-> L-valine zwitterion + pyruvate  (intracellular)
   Genes: AXYL_01012 or AXYL_01507

16. pyruvate:2-oxobutanoate acetaldehydetransferase (decarboxylating), EC 2.2.1.6, 4.1.3.18
   H(+) + 2-oxobutanoate + pyruvate <-> (S)-2-hydroxy-2-ethyl-3-oxobutanoate + CO(2)  (intracellular)
   Genes: AXYL_00060 or AXYL_00539 or AXYL_00803 or AXYL_01156 or AXYL_01238 or AXYL_01239 or AXYL_03046 or AXYL_03087 or AXYL_03092 or AXYL_05024 or AXYL_05048 or AXYL_05508 or MetaCyc_GJUB_60_MONOMER or MetaCyc_GJUB_539_MONOMER or MetaCyc_GJUB_803_MONOMER or MetaCyc_GJUB_1238_MONOMER or MetaCyc_GJUB_1239_MONOMER

17. (S)-2-Aceto-2-hydroxybutanoate:NADP+ oxidoreductase (isomerizing), EC 1.1.1.86, 5.4.99.3
   (S)-2-hydroxy-2-ethyl-3-oxobutanoate <-> (R)-3-hydroxy-3-methyl-2-oxopentanoate  (intracellular)
   Genes: AXYL_01240

18. pyruvate:pyruvate acetaldehydetransferase (decarboxylating), EC 2.2.1.6, 4.1.3.18
   H(+) + 2 pyruvate <-> CO(2) + 2-acetyllactate  (intracellular)
   Genes: AXYL_00060 or AXYL_00539 or AXYL_00803 or AXYL_01156 or AXYL_01238 or AXYL_01239 or AXYL_03046 or AXYL_03087 or AXYL_03092 or AXYL_05024 or AXYL_05048 or AXYL_05508 or MetaCyc_GJUB_60_MONOMER or MetaCyc_GJUB_539_MONOMER or MetaCyc_GJUB_803_MONOMER or MetaCyc_GJUB_1238_MONOMER or MetaCyc_GJUB_1239_MONOMER

19. 2-Acetolactate methylmutase, EC 1.1.1.86, 5.4.99.3
   3-hydroxy-3-methyl-2-oxobutanoate <-> 2-acetyllactate  (intracellular)
   Genes: AXYL_01240

20. R01652, EC 1.1.1.85
   H(+) + (2S)-2-isopropyl-3-oxosuccinate(2-) <-> CO(2) + 4-methyl-2-oxopentanoate  (intracellular)
   Genes: AXYL_02236 or AXYL_03894

21. L-Valine:NAD+ oxidoreductase(deaminating), EC 1.4.1.23, 1.4.1.9
   H(+) + NADH(2-) + NH4(+) + 3-methyl-2-oxobutanoate <-> L-valine zwitterion + H2O + NAD(+)  (intracellular)
   Genes: AXYL_01012 or AXYL_01507

22. L-Isoleucine:NAD+ oxidoreductase(deaminating), EC 1.4.1.9
   H2O + L-isoleucine zwitterion + NAD(+) <-> H(+) + NADH(2-) + NH4(+) + (S)-3-methyl-2-oxovalerate  (intracellular)
   Genes: AXYL_01012 or AXYL_01507

23. L-threonine ammonia-lyase (2-oxobutanoate-forming), EC 4.3.1.19
   NH4(+) + 2-oxobutanoate <-> L-threonine zwitterion  (intracellular)
   Genes: AXYL_00010 or AXYL_00987 or AXYL_01246 or AXYL_03080 or AXYL_06123 or MetaCyc_GJUB_1246_MONOMER or MetaCyc_GJUB_3080_MONOMER or MetaCyc_GJUB_6123_MONOMER

24. (R)-2-Methylmalate hydro-lyase, EC 4.2.1.35
   H2O + citraconate(2-) <-> D-citramalate(2-)  (intracellular)
   Genes: AXYL_02234 or AXYL_02235 or AXYL_02693 or AXYL_02694 or AXYL_06236 or AXYL_06237

Genes: AXYL_00010, AXYL_00987, AXYL_01246, AXYL_03080, AXYL_06123, MetaCyc_GJUB_1246_MONOMER, MetaCyc_GJUB_3080_MONOMER, MetaCyc_GJUB_6123_MONOMER, AXYL_01012, AXYL_01507, MetaCyc_GJUB_1012_MONOMER, AXYL_02234, AXYL_02235, AXYL_02693, AXYL_02694, AXYL_06236, AXYL_06237, AXYL_02236, AXYL_03894, AXYL_01240, MetaCyc_GJUB_2234_MONOMER, MetaCyc_GJUB_2235_MONOMER, MetaCyc_GJUB_2693_MONOMER, MetaCyc_GJUB_2694_MONOMER, MetaCyc_GJUB_6236_MONOMER, MetaCyc_GJUB_6237_MONOMER, MetaCyc_GJUB_2236_MONOMER, MetaCyc_GJUB_3894_MONOMER, AXYL_00138, MetaCyc_GJUB_138_MONOMER, AXYL_00765, AXYL_02247, AXYL_02290, AXYL_02486, AXYL_02980, AXYL_03789, AXYL_04159, AXYL_05937, MetaCyc_GJUB_765_MONOMER, MetaCyc_GJUB_3789_MONOMER, MetaCyc_GJUB_5937_MONOMER, AXYL_00060, AXYL_00539, AXYL_00803, AXYL_01156, AXYL_01238, AXYL_01239, AXYL_03046, AXYL_03087, AXYL_03092, AXYL_05024, AXYL_05048, AXYL_05508, MetaCyc_GJUB_60_MONOMER, MetaCyc_GJUB_539_MONOMER, MetaCyc_GJUB_803_MONOMER, MetaCyc_GJUB_1238_MONOMER, MetaCyc_GJUB_1239_MONOMER